Pathway: Fluorobenzoate degradation - Stenotrophomonas sp. Pemsol
KEGG pathway steo00364
Organism: Stenotrophomonas sp. Pemsol (Prokaryotes > Bacteria > other Gammaproteobacteria > Stenotrophomonas)
The steps and any description are KEGG's general ones. This genome's genes are matched to them by orthology.
Only part of this genome's gene assignments is listed here.
Class: Metabolism > Xenobiotics biodegradation and metabolism

Reactions:
- 5-Fluoromuconolactone => 2-Maleylacetate. 5-Fluoromuconolactone + H2O <=> 2-Maleylacetate + Hydrofluoric acid (R08120, EC 3.1.1.45). Catalysed by carboxymethylenebutenolidase: PEM_11735.
- 4-Fluoromuconolactone => 2-Maleylacetate. 4-Fluoromuconolactone + H2O <=> 2-Maleylacetate + Hydrofluoric acid (R08121, EC 3.1.1.45). Catalysed by carboxymethylenebutenolidase: PEM_11735.
